Cardiolipin Biosynthesis CL(8:0/i-13:0/16:0/a-25:0) (SMP0555451)

Organism: Bos taurus
Category: Metabolite Pathway / Metabolic
Propagated by homology from SMP0377909

Reactions among these elements
1. Dihydroxyacetone phosphate + NADH => Glycerol 3-phosphate + NAD; enzyme: Glycerol-3-phosphate dehydrogenase [NAD(+)], cytoplasmic (GPD1)
2. Octanoyl-CoA + Glycerol 3-phosphate => Coenzyme A + LysoPA(8:0/0:0); enzyme: Glycerol-3-phosphate acyltransferase (GNPAT)
3. LysoPA(8:0/0:0) + Isotridecanoyl-CoA => Coenzyme A + PA(8:0/i-13:0); enzyme: 1-Acyl-sn-glycerol-3-phosphate acyltransferase epsilon

Proteins
Glycerol-3-phosphate dehydrogenase [NAD(+)], cytoplasmic (GPD1, Q5EA88); Glycerol-3-phosphate dehydrogenase [NAD(+)], cytoplasmic (GPD1, Q2HJE6); Phosphatidate cytidylyltransferase 2 (CDS2, A0JNC1); CDP-diacylglycerol--glycerol-3-phosphate 3-phosphatidyltransferase, mitochondrial (PGS1, Q2KJ28); Glycerol-3-phosphate acyltransferase; 1-Acyl-sn-glycerol-3-phosphate acyltransferase epsilon; Phosphatidylglycerophosphatase and protein-tyrosine phosphatase 1; Cardiolipin synthase

Genes in the diagram
GPAM, AGPAT4, PTPMT1, CRLS1

Metabolites
Coenzyme A; Cytidine monophosphate; Cytidine triphosphate; Dihydroxyacetone phosphate; Glycerol 3-phosphate; Hydrogen Ion; Isotridecanoyl-CoA; LysoPA(8:0/0:0); NAD; NADH; Octanoyl-CoA; PA(8:0/i-13:0); PG(16:0/16:0); Phosphate; Pyrophosphate; Water

Summary
Cardiolipin (CL) is an important component of the inner mitochondrial membrane where it constitutes about 20% of the total lipid composition. It is essential for the optimal function of numerous enzymes that are involved in mitochondrial energy metabolism (Wikipedia). Cardiolipin biosynthesis occurs mainly in the mitochondria, but there also exists an alternative synthesis route for CDP-diacylglycerol that takes place in the endoplasmic reticulum. This second route may supplement this pathway. All membrane-localized enzymes are coloured dark green in the image. First, dihydroxyacetone phosphate (or glycerone phosphate) from glycolysis is used by the cytosolic enzyme glycerol-3-phosphate dehydrogenase [NAD(+)] to synthesize sn-glycerol 3-phosphate. Second, the mitochondrial outer membrane enzyme glycerol-3-phosphate acyltransferase esterifies an acyl-group to the sn-1 position of sn-glycerol 3-phosphate to form 1-acyl-sn-glycerol 3-phosphate (lysophosphatidic acid or LPA). Third, the enzyme 1-acyl-sn-glycerol-3-phosphate acyltransferase converts LPA into phosphatidic acid (PA or 1,2-diacyl-sn-glycerol 3-phosphate) by esterifying an acyl-group to the sn-2 position of the glycerol backbone. PA is then transferred to the inner mitochondrial membrane to continue cardiolipin synthesis. Fourth, magnesium-dependent phosphatidate cytidylyltransferase catalyzes the conversion of PA into CDP-diacylglycerol. Fifth, CDP-diacylglycerol--glycerol-3-phosphate 3-phosphatidyltransferase synthesizes phosphatidylglycerophosphate (PGP). Sixth, phosphatidylglycerophosphatase and protein-tyrosine phosphatase dephosphorylates PGP to form phosphatidylglycerol (PG). Last, cardiolipin synthase catalyzes the synthesis of cardiolipin by transferring a phosphatidyl group from a second CDP-diacylglycerol to PG. It requires a divalent metal cation cofactor.

References
PMID 16305752, PMID 16276094, PMID 19393038